Cardiolipin Biosynthesis CL(20:3(11Z,14Z,17Z)/18:0/18:0/18:1(9Z)) (SMP0238390)

Organism: Homo sapiens
Category: Metabolite Pathway / Metabolic

Description
Cardiolipin (CL) is an important component of the inner mitochondrial membrane where it constitutes about 20% of the total lipid composition. It is essential for the optimal function of numerous enzymes that are involved in mitochondrial energy metabolism (Wikipedia). Cardiolipin biosynthesis occurs mainly in the mitochondria, but there also exists an alternative synthesis route for CDP-diacylglycerol that takes place in the endoplasmic reticulum. This second route may supplement this pathway. All membrane-localized enzymes are coloured dark green in the image. First, dihydroxyacetone phosphate (or glycerone phosphate) from glycolysis is used by the cytosolic enzyme glycerol-3-phosphate dehydrogenase [NAD(+)] to synthesize sn-glycerol 3-phosphate. Second, the mitochondrial outer membrane enzyme glycerol-3-phosphate acyltransferase esterifies an acyl-group to the sn-1 position of sn-glycerol 3-phosphate to form 1-acyl-sn-glycerol 3-phosphate (lysophosphatidic acid or LPA). Third, the enzyme 1-acyl-sn-glycerol-3-phosphate acyltransferase converts LPA into phosphatidic acid (PA or 1,2-diacyl-sn-glycerol 3-phosphate) by esterifying an acyl-group to the sn-2 position of the glycerol backbone. PA is then transferred to the inner mitochondrial membrane to continue cardiolipin synthesis. Fourth, magnesium-dependent phosphatidate cytidylyltransferase catalyzes the conversion of PA into CDP-diacylglycerol. Fifth, CDP-diacylglycerol--glycerol-3-phosphate 3-phosphatidyltransferase synthesizes phosphatidylglycerophosphate (PGP). Sixth, phosphatidylglycerophosphatase and protein-tyrosine phosphatase dephosphorylates PGP to form phosphatidylglycerol (PG). Last, cardiolipin synthase catalyzes the synthesis of cardiolipin by transferring a phosphatidyl group from a second CDP-diacylglycerol to PG. It requires a divalent metal cation cofactor.

Proteins
Glycerol-3-phosphate dehydrogenase [NAD(+)], cytoplasmic (GPD1, P21695); 1-Acyl-sn-glycerol-3-phosphate acyltransferase epsilon (AGPAT5, Q9NUQ2); Phosphatidate cytidylyltransferase 2 (CDS2, O95674); CDP-diacylglycerol--glycerol-3-phosphate 3-phosphatidyltransferase, mitochondrial (PGS1, Q32NB8); Phosphatidylglycerophosphatase and protein-tyrosine phosphatase 1 (PTPMT1, Q8WUK0); Cardiolipin synthase (CRLS1, Q9UJA2); Glycerol-3-phosphate acyltransferase

Genes in the diagram
GPAM

Metabolites
CDP-DG(18:0/18:1(9Z)); Coenzyme A; Cytidine monophosphate; Cytidine triphosphate; Dihydroxyacetone phosphate; Eicosatrienoyl-CoA; Glycerol 3-phosphate; Hydrogen Ion; NAD; NADH; PG(16:0/16:0); Phosphate; Pyrophosphate; Stearoyl-CoA; Water

Reactions among these elements
1. Dihydroxyacetone phosphate + NADH => Glycerol 3-phosphate + NAD; enzyme: Glycerol-3-phosphate dehydrogenase [NAD(+)], cytoplasmic (GPD1)

References
PMID 16678169, PMID 21173190, PMID 22409430, PMID 16460752, PMID 24549054, PMID 7772607, PMID 14702039, PMID 17974005